Porphyrin and chlorophyll metabolism in an organism or community that the file does not name
Subsystem of iMG746.kb.fix (nidhi112000/iMG746), a genome-scale metabolic model of an organism or community that the file does not name. It holds 21 reactions and 21 genes.
The model file names no subsystems; reactions are grouped by the subsystem or pathway that their identifiers have in BiGG, VMH, KEGG or MetaCyc, so a group may be only a fragment of its pathway.

- ATP + Cob(I)yrinate diamide + H+ => Adenosyl cobyrinate diamide + Triphosphate in the cytosol. ATP:cob(I)yrinic acid-a,c-diamide Cobeta-adenosyltransferase (EC 2.5.1.17), encoded by MBAR_RS07315.
- ATP + Cobinamide + H+ <=> Adenosyl cobinamide + Triphosphate in the cytosol. ATP:cobinamide Cobeta-adenosyltransferase (EC 2.5.1.17), encoded by MBAR_RS07315.
- Adenosyl cobyrinate diamide + 4 ATP + 4 L-Glutamine + 4 H2O => Adenosylcobyric acid + 4 ADP + 4 L-Glutamate + 4 H+ + 4 Phosphate in the cytosol. adenosylcobyric acid synthase (glutamine-hydrolysing) (EC 6.3.5.10), encoded by MBAR_RS16920.
- ATP + L-Glutamate + tRNA-Glu => AMP + L-Glutamyl-tRNA-Glu + PPi in the cytosol. L-Glutamate:tRNA(Glu) ligase (AMP-forming) (EC 6.1.1.17, 6.1.1.24), encoded by MBAR_RS07850.
- L-Glutamyl-tRNA-Glu + 2 H+ + NADPH => L-Glutamate1-semialdehyde + NADP + tRNA-Glu in the cytosol. L-glutamate-semialdehyde: NADP+ oxidoreductase(L-glutamyl-tRNA(Glu)-forming) (EC 1.2.1.70), encoded by MBAR_RS07810.
- L-Glutamate1-semialdehyde => 5-Aminolevulinate + H+ in the cytosol. (S)-4-Amino-5-oxopentanoate 4,5-aminomutase (EC 5.4.3.8), encoded by MBAR_RS07820.
- 2 5-Aminolevulinate <=> 2 H2O + H+ + Porphobilinogen in the cytosol. 5-aminolevulinate hydro-lyase (adding 5-aminolevulinate and cyclizing; porphobilinogen-forming) (EC 4.2.1.24), encoded by MBAR_RS07815.
- H2O + 4 Porphobilinogen => Hydroxymethylbilane + 4 NH3 in the cytosol. porphobilinogen:(4-[2-carboxyethyl]-3-[carboxymethyl]pyrrol-2-yl)methyltransferase (hydrolysing) (EC 2.5.1.61), encoded by MBAR_RS07825.
- Hydroxymethylbilane => H2O + UroporphyrinogenIII in the cytosol. Hydroxymethylbilane hydro-lyase(cyclizing) (EC 4.2.1.75), encoded by MBAR_RS09530.
- 2 S-Adenosyl-L-methionine + UroporphyrinogenIII => 2 S-Adenosyl-homocysteine + Precorrin 2 + H+ in the cytosol. S-Adenosyl-L-methionine:uroporphyrin-III C-methyltransferase (EC 2.1.1.107), encoded by MBAR_RS09525.
- Precorrin 2 + NAD => NADH + Sirohydrochlorin in the cytosol. S-Adenosyl-L-methionine:uroporphyrin-III C-methyltransferase (EC 1.3.1.76), encoded by MBAR_RS07805.
- Fe2+ + Sirohydrochlorin => 4 H+ + Siroheme in the cytosol. sirohydrochlorin ferrochelatase (EC 4.99.1.4), encoded by MBAR_RS07805.
- Adenosylcobyric acid + (R)-1-Aminopropan-2-yl phosphate + ATP => Adenosyl cobinamide phosphate + ADP + H+ + Phosphate in the cytosol. adenosylcobyric acid:(R)-1-aminopropan-2-yl phosphate ligase (EC 6.3.1.10), encoded by MBAR_RS18320.
- Adenosyl cobinamide phosphate + GTP + H+ => Adenosylcobinamide-GDP + PPi in the cytosol. Adenosyl cobinamide phosphate guanyltransferase (EC 2.7.7.62), encoded by MBAR_RS18335.
- Cobalt-precorrin 6 + 2 H+ + NADPH => Cobalt-precorrin 6B + NADP in the cytosol. precorrin-6A reductase (EC 1.3.1.54), no gene assigned.
- Cobalt-precorrin 8 + H+ <=> Cobyrinate in the cytosol. precorrin-8X methylmutase (EC 5.4.99.60, 5.4.1.2), encoded by MBAR_RS03410.
- S-Adenosyl-L-methionine + Cobalt-precorrin 3 => S-Adenosyl-homocysteine + Cobalt-precorrin 4 in the cytosol. precorrin-3B C17-methyltransferase (EC 2.1.1.131), encoded by MBAR_RS03405.
- S-Adenosyl-L-methionine + Cobalt-precorrin 4 => S-Adenosyl-homocysteine + Cobalt-precorrin 5 + H+ in the cytosol. cobalt-precorrin-4 methyltransferase (EC 2.1.1.133), encoded by MBAR_RS03390.
- ATP + Co2+ + H2O + Hydrogenobyrinate diamide => ADP + Cob(II)yrinate diamide + 4 H+ + Phosphate in the cytosol. hydrogenobyrinic-acid-a,c-diamide:cobalt cobalt-ligase (ADP-forming) (EC 6.6.1.2), encoded by MBAR_RS04300 and MBAR_RS11375 and MBAR_RS09400 and MBAR_RS09545 and MBAR_RS19820.
- ATP + L-Threonine => ADP + H+ + L-Threonine phosphate in the cytosol. ATP:L-threonine O-phosphotransferase (EC 2.7.1.177, 2.7.1.-), no gene assigned.
- H+ + L-Threonine phosphate => (R)-1-Aminopropan-2-yl phosphate + CO2 in the cytosol. L-threonine-O-3-phosphate carboxy-lyase (EC 4.1.1.81), encoded by MBAR_RS18315.

Genes: MBAR_RS07315, MBAR_RS18315, MBAR_RS07825, MBAR_RS07820, MBAR_RS09530, MBAR_RS07805, MBAR_RS16920, MBAR_RS03410, MBAR_RS09525, MBAR_RS03405, MBAR_RS18320, MBAR_RS07850, MBAR_RS03390, MBAR_RS07810, MBAR_RS18335, MBAR_RS04300, MBAR_RS11375, MBAR_RS09400, MBAR_RS09545, MBAR_RS19820, MBAR_RS07815